A KEGG organism pathway
Organism: Pseudoalteromonas sp. PS1M3 (Prokaryotes > Bacteria > other Gammaproteobacteria > Pseudoalteromonas)
The steps and any description are KEGG's general ones. This genome's genes are matched to them by orthology.
Only part of this genome's gene assignments is listed here.

Genes
- flgB (PS1M3_23290): flagellar basal-body rod protein FlgB [K02387]
- flgC (PS1M3_23280): flagellar basal-body rod protein FlgC [K02388]
- flgE (PS1M3_23260): flagellar hook protein FlgE [K02390]
- flgF (PS1M3_23250): flagellar basal-body rod protein FlgF [K02391]
- flgG (PS1M3_23240): flagellar basal-body rod protein FlgG [K02392]
- flgH (PS1M3_23230): flagellar L-ring protein FlgH [K02393]
- flgI (PS1M3_23220): flagellar P-ring protein FlgI [K02394]
- flgJ (PS1M3_23210): peptidoglycan hydrolase FlgJ [K02395]
- flgK (PS1M3_23200): flagellar hook-associated protein 1 [K02396]
- flgL (PS1M3_23190): flagellar hook-associated protein 3 FlgL [K02397]
- PS1M3_23340: flagellar protein FlgN [K02399]
- flhA (PS1M3_22800): flagellar biosynthesis protein FlhA [K02400]
- flhB (PS1M3_22810): flagellar biosynthesis protein FlhB [K02401]
- fliA (PS1M3_22770): RNA polymerase sigma factor FliA [K02405]
- fliD (PS1M3_23150): flagellar hook-associated protein 2 [K02407]
- fliE (PS1M3_22950): flagellar hook-basal body complex protein FliE [K02408]
- fliF (PS1M3_22940): flagellar M-ring protein FliF [K02409]
- fliG (PS1M3_22930): flagellar motor switch protein FliG [K02410]
- fliH (PS1M3_22920): flagellar assembly protein FliH [K02411]
- fliI (PS1M3_22910): flagellum-specific ATP synthase [K02412; EC 7.4.2.8]
- fliJ (PS1M3_22900): flagellar protein FliJ [K02413]
- PS1M3_06550: flagellar basal body-associated protein FliL [K02415]
- fliM (PS1M3_22870): flagellar motor switch protein FliM [K02416]
- fliN (PS1M3_22860): flagellar motor switch protein FliN [K02417]
- fliP (PS1M3_22840): flagellar biosynthesis protein FliP [K02419]
- fliQ (PS1M3_22830): flagellar biosynthesis protein FliQ [K02420]
- fliR (PS1M3_22820): flagellar biosynthesis protein FliR [K02421]
- fliS (PS1M3_23140): flagellar secretion chaperone FliS [K02422]
- rpoD (PS1M3_28890): RNA polymerase primary sigma factor [K03086]
- rpoN (PS1M3_04900): RNA polymerase sigma-54 factor [K03092]
- flgP (PS1M3_23350): outer membrane protein FlgP [K09860]
- flrA (PS1M3_22990): sigma-54 dependent transcriptional regulator, flagellar regulatory protein [K10941]
- flrC (PS1M3_22960): two-component system, response regulator FlrC [K10943]

This pathway is Flagellar assembly - Pseudoalteromonas sp. PS1M3.
KEGG pathway psps02040
Class: Cellular Processes > Cell motility
